fatty acid synthesis in Arabidopsis thaliana
Subsystem of Model Exported from COBRA Toolbox (emilpaulitz/PCM), a genome-scale metabolic model of Arabidopsis thaliana. It holds 47 reactions and 35 genes.

reaction | equation | compartment | EC | gene rule | PMID
ACoAC_h: A-CoA carboxylase | Adenosine 5-triphosphate + [FA0705] CoA 2:0 [Acetyl coenzyme A] + Bicarbonate => Adenosine 5-diphosphate + Orthophosphate + H+, proton + [FA0705] CoA 3:1;O2 [Malonyl-Coenzyme A] | chloroplast | 6.4.1.2 | (accD [AtCg00500] and CAC3 [At2g38040] and BCCP2 [At5g15530] and lcl_NC_048441.1_prot_XP_034700237.1_396) or (accD [AtCg00500] and CAC3 [At2g38040] and CAC1 [At5g16390] and lcl_NC_048441.1_prot_XP_034700237.1_396) | -
ENR_NADH_h1: enoyl-(acyl carrier protein) reductase | Nicotinamide adenine dinucleotide - reduced + H+, proton + [FA0706] 4:1(2E)-acp [But-2-enoyl-(acyl-carrier-protein)] => Nicotinamide adenine dinucleotide + [FA0706] 4:0-acp [Butyryl-(acyl-carrier-protein)] | chloroplast | 1.3.1.9 | LOC117916768 or LOC117921263 | -
KASI_h1: ketoacyl-(ACP) synthase I | H+, proton + Malonyl-acyl-carrier-protein + [FA0706] 4:0-acp [Butyryl-(acyl-carrier-protein)] => CO2, carbon dioxide + holo-[acyl-carrier-protein] + [FA0706] 6:1;O-acp [3-Oxohexanoyl-(acyl-carrier-protein)] | chloroplast | 2.3.1.41 | LOC117923927 or LOC117928769 or lcl_NC_048440.1_prot_XP_034698314.1_626 | 21081696
R01626: malonyl-CoA:[acyl-carrier-protein] S-malonyltransferase | [FA0705] CoA 3:1;O2 [Malonyl-Coenzyme A] + holo-[acyl-carrier-protein] <=> Coenzyme A + Malonyl-acyl-carrier-protein | chloroplast | 2.3.1.39, 2.3.1.85, 2.3.1.86, 2.3.1.- | lcl_NC_048436.1_prot_XP_034688422.1_935 or lcl_NC_048436.1_prot_XP_034688423.1_936 | -
KASI_h2: ketoacyl-(ACP) synthase I | H+, proton + Malonyl-acyl-carrier-protein + [FA0706] 6:0-acp [Hexanoyl-(acyl-carrier-protein)] => CO2, carbon dioxide + holo-[acyl-carrier-protein] + [FA0706] 8:1;O-acp [3-Oxooctanoyl-(acyl-carrier-protein)] | chloroplast | 2.3.1.41 | LOC117923927 or LOC117928769 or lcl_NC_048440.1_prot_XP_034698314.1_626 | 21081696
R08158: decanoyl-[acyl-carrier protein] hydrolase | H2O, water + [FA0706] 10:0-acp [Decanoyl-(acyl-carrier-protein)] <=> H+, proton + holo-[acyl-carrier-protein] + Decanoic acid | chloroplast | 3.1.2.21 | Q39473 | -
ENR_NADH_h2: enoyl-(acyl carrier protein) reductase | Nicotinamide adenine dinucleotide - reduced + H+, proton + [FA0706] 6:1(2E)-acp [trans-Hex-2-enoyl-(acyl-carrier-protein)] => Nicotinamide adenine dinucleotide + [FA0706] 6:0-acp [Hexanoyl-(acyl-carrier-protein)] | chloroplast | 1.3.1.9 | LOC117916768 or LOC117921263 | -
ENR_NADH_h3: enoyl-(acyl carrier protein) reductase | Nicotinamide adenine dinucleotide - reduced + H+, proton + [FA0706] 8:1(2E)-acp [trans-Oct-2-enoyl-(acyl-carrier-protein)] => Nicotinamide adenine dinucleotide + [FA0706] 8:0-acp [Octanoyl-(acyl-carrier-protein)] | chloroplast | 1.3.1.9 | LOC117916768 or LOC117921263 | -
KASI_h3: ketoacyl-(ACP) synthase I | H+, proton + Malonyl-acyl-carrier-protein + [FA0706] 8:0-acp [Octanoyl-(acyl-carrier-protein)] => CO2, carbon dioxide + holo-[acyl-carrier-protein] + [FA0706] 10:1;O-acp [3-Oxodecanoyl-(acyl-carrier-protein)] | chloroplast | 2.3.1.41 | LOC117923927 or LOC117928769 or lcl_NC_048440.1_prot_XP_034698314.1_626 | 21081696
R04014: dodecanoyl-[acyl-carrier-protein] hydrolase | H2O, water + [FA0706] 12:0-acp [Lauroyl-(acyl-carrier-protein)] <=> H+, proton + holo-[acyl-carrier-protein] + Dodecanoic acid | chloroplast | 3.1.2.21 | FaTA [At3g25110] or AT4G13050 [At4g13050] | -
ENR_NADH_h4: enoyl-(acyl carrier protein) reductase | Nicotinamide adenine dinucleotide - reduced + H+, proton + [FA0706] 10:1(2E)-acp [10:1(2E)-acp [trans-Dec-2-enoyl-(acyl-carrier-protein)]] => Nicotinamide adenine dinucleotide + [FA0706] 10:0-acp [Decanoyl-(acyl-carrier-protein)] | chloroplast | 1.3.1.9 | LOC117916768 or LOC117921263 | -
KASI_h4: ketoacyl-(ACP) synthase I | H+, proton + Malonyl-acyl-carrier-protein + [FA0706] 10:0-acp [Decanoyl-(acyl-carrier-protein)] => CO2, carbon dioxide + holo-[acyl-carrier-protein] + [FA0706] 12:1;O-acp [3-Oxododecanoyl-(acyl-carrier-protein)] | chloroplast | 2.3.1.41 | LOC117923927 or LOC117928769 or lcl_NC_048440.1_prot_XP_034698314.1_626 | 21081696
R08157: octanoyl-[acyl-carrier protein] hydrolase | H2O, water + [FA0706] 8:0-acp [Octanoyl-(acyl-carrier-protein)] <=> holo-[acyl-carrier-protein] + Octanoic acid | chloroplast | 3.1.2.21 | Q39473 | -
KAR_h5: 3-oxoacyl-(acyl-carrier-protein) reductase | Nicotinamide adenine dinucleotide phosphate - reduced + H+, proton + [FA0706] 12:1;O-acp [3-Oxododecanoyl-(acyl-carrier-protein)] => Nicotinamide adenine dinucleotide phosphate + [FA0706] 12:0;O-acp [(R)-3-Hydroxydodecanoyl-(acyl-carrier-protein)] | chloroplast | 1.1.1.100 | LOC117905230 or LOC117920970 | -
HAD_h5: 3-hydroxyacyl-(acyl-carrier-protein) dehydratase | [FA0706] 12:0;O-acp [(R)-3-Hydroxydodecanoyl-(acyl-carrier-protein)] => H2O, water + [FA0706] 12:1(2E)-acp [trans-Dodec-2-enoyl-(acyl-carrier-protein)] | chloroplast | 4.2.1.59 | LOC117917562 or LOC117919427 or LOC117926762 or lcl_NC_048437.1_prot_XP_034689768.1_1054 or lcl_NC_048437.1_prot_XP_034692522.1_1056 or lcl_NC_048442.1_prot_XP_034701939.1_695 | 19101548
R08159: tetradecanoyl-[acyl-carrier protein] hydrolase | H2O, water + [FA0706] 14:0-acp [Tetradecanoyl-(acyl-carrier-protein)] => holo-[acyl-carrier-protein] + Tetradecanoic acid | chloroplast | 3.1.2.14 | FaTA [At3g25110] or AT4G13050 [At4g13050] | -
ENR_NADH_h5: enoyl-(acyl carrier protein) reductase | Nicotinamide adenine dinucleotide - reduced + H+, proton + [FA0706] 12:1(2E)-acp [trans-Dodec-2-enoyl-(acyl-carrier-protein)] => Nicotinamide adenine dinucleotide + [FA0706] 12:0-acp [Lauroyl-(acyl-carrier-protein)] | chloroplast | 1.3.1.9 | LOC117916768 or LOC117921263 | -
KASI_h5: ketoacyl-(ACP) synthase I | H+, proton + Malonyl-acyl-carrier-protein + [FA0706] 12:0-acp [Lauroyl-(acyl-carrier-protein)] => CO2, carbon dioxide + holo-[acyl-carrier-protein] + [FA0706] 14:1;O-acp [3-Oxotetradecanoyl-(acyl-carrier-protein)] | chloroplast | 2.3.1.41 | LOC117923927 or LOC117928769 or lcl_NC_048440.1_prot_XP_034698314.1_626 | 21081696
KAR_h6: 3-oxoacyl-(acyl-carrier-protein) reductase | Nicotinamide adenine dinucleotide phosphate - reduced + H+, proton + [FA0706] 14:1;O-acp [3-Oxotetradecanoyl-(acyl-carrier-protein)] => Nicotinamide adenine dinucleotide phosphate + [FA0706] 14:0;O-acp [(3R)-3-Hydroxytetradecanoyl-(acyl-carrier-protein)] | chloroplast | 1.1.1.100 | LOC117905230 or LOC117920970 | -
HAD_h6: 3-hydroxyacyl-(acyl-carrier-protein) dehydratase | [FA0706] 14:0;O-acp [(3R)-3-Hydroxytetradecanoyl-(acyl-carrier-protein)] => H2O, water + [FA0706] 14:1(2E)-acp [trans-Tetradec-2-enoyl-(acyl-carrier-protein)] | chloroplast | 4.2.1.59 | LOC117917562 or LOC117919427 or LOC117926762 or lcl_NC_048437.1_prot_XP_034689768.1_1054 or lcl_NC_048437.1_prot_XP_034692522.1_1056 or lcl_NC_048442.1_prot_XP_034701939.1_695 | 19101548
ENR_NADH_h6: enoyl-(acyl carrier protein) reductase | Nicotinamide adenine dinucleotide - reduced + H+, proton + [FA0706] 14:1(2E)-acp [trans-Tetradec-2-enoyl-(acyl-carrier-protein)] => Nicotinamide adenine dinucleotide + [FA0706] 14:0-acp [Tetradecanoyl-(acyl-carrier-protein)] | chloroplast | 1.3.1.9 | LOC117916768 or LOC117921263 | -
KASI_h6: ketoacyl-(ACP) synthase I | H+, proton + Malonyl-acyl-carrier-protein + [FA0706] 14:0-acp [Tetradecanoyl-(acyl-carrier-protein)] => CO2, carbon dioxide + holo-[acyl-carrier-protein] + [FA0706] 16:1;O-acp [3-Oxohexadecanoyl-(acyl-carrier-protein)] | chloroplast | 2.3.1.41 | LOC117923927 or LOC117928769 or lcl_NC_048440.1_prot_XP_034698314.1_626 | 21081696
KAR_h7: 3-oxoacyl-(acyl-carrier-protein) reductase | Nicotinamide adenine dinucleotide phosphate - reduced + H+, proton + [FA0706] 16:1;O-acp [3-Oxohexadecanoyl-(acyl-carrier-protein)] => Nicotinamide adenine dinucleotide phosphate + [FA0706] 16:0;O-acp [(3R)-3-Hydroxypalmitoyl-(acyl-carrier-protein)] | chloroplast | 1.1.1.100 | LOC117905230 or LOC117920970 | -
HAD_h7: 3-hydroxyacyl-(acyl-carrier-protein) dehydratase | [FA0706] 16:0;O-acp [(3R)-3-Hydroxypalmitoyl-(acyl-carrier-protein)] => H2O, water + [FA0706] 16:1(2E)-acp [trans-Hexadec-2-enoyl-(acyl-carrier-protein)] | chloroplast | 4.2.1.59 | LOC117917562 or LOC117919427 or LOC117926762 or lcl_NC_048437.1_prot_XP_034689768.1_1054 or lcl_NC_048437.1_prot_XP_034692522.1_1056 or lcl_NC_048442.1_prot_XP_034701939.1_695 | 19101548
ENR_NADH_h7: enoyl-(acyl carrier protein) reductase | Nicotinamide adenine dinucleotide - reduced + H+, proton + [FA0706] 16:1(2E)-acp [trans-Hexadec-2-enoyl-(acyl-carrier-protein)] => Nicotinamide adenine dinucleotide + [FA0706] 16:0-acp [Hexadecanoyl-[acyl-carrier-protein]] | chloroplast | 1.3.1.9 | LOC117916768 or LOC117921263 | -
KASII_h: ketoacyl-(ACP) synthase II | H+, proton + Malonyl-acyl-carrier-protein + [FA0706] 16:0-acp [Hexadecanoyl-[acyl-carrier-protein]] => CO2, carbon dioxide + holo-[acyl-carrier-protein] + [FA0706] 18:1;O-acp [3-Oxostearoyl-(acyl-carrier-protein)] | chloroplast | 2.3.1.179 | LOC117928769 | -
KAR_h8: 3-oxoacyl-(acyl-carrier-protein) reductase | Nicotinamide adenine dinucleotide phosphate - reduced + H+, proton + [FA0706] 18:1;O-acp [3-Oxostearoyl-(acyl-carrier-protein)] => Nicotinamide adenine dinucleotide phosphate + [FA0706] 18:0;O-acp [(R)-3-Hydroxyoctadecanoyl-(acyl-carrier-protein)] | chloroplast | 1.1.1.100 | LOC117905230 or LOC117920970 | -
HAD_h8: 3-hydroxyacyl-(acyl-carrier-protein) dehydratase | [FA0706] 18:0;O-acp [(R)-3-Hydroxyoctadecanoyl-(acyl-carrier-protein)] => H2O, water + [FA0706] 18:1(2E)-acp [trans-Octadec-2-enoyl-(acyl-carrier-protein)] | chloroplast | 4.2.1.59 | LOC117917562 or LOC117919427 or LOC117926762 or lcl_NC_048437.1_prot_XP_034689768.1_1054 or lcl_NC_048437.1_prot_XP_034692522.1_1056 or lcl_NC_048442.1_prot_XP_034701939.1_695 | 19101548
ENR_NADH_h8: enoyl-(acyl carrier protein) reductase | Nicotinamide adenine dinucleotide - reduced + H+, proton + [FA0706] 18:1(2E)-acp [trans-Octadec-2-enoyl-(acyl-carrier-protein)] => Nicotinamide adenine dinucleotide + [FA0706] 18:0-acp [Stearoyl-(acyl-carrier-protein)] | chloroplast | 1.3.1.9 | LOC117916768 or LOC117921263 | -
SAD_h: stearoyl-(acyl-carrier-protein) 9-desaturase | O2, oxygen + 2 H+, proton + 2 Reduced ferredoxin + [FA0706] 18:0-acp [Stearoyl-(acyl-carrier-protein)] => 2 H2O, water + 2 Oxidized ferredoxin + [FA0706] 18:1(9Z)-acp [Oleoyl-(acyl-carrier-protein)] | chloroplast | 1.14.19.2 | LOC117907960 or LOC117914115 or LOC117914586 or LOC117915378 or LOC117915379 or LOC117918818 or lcl_NC_048435.1_prot_XP_034685863.1_2004 or lcl_NC_048437.1_prot_XP_034691616.1_1185 or lcl_NC_048448.1_prot_XP_034677539.1_1831 | 17072561
KAR_h1: 3-oxoacyl-(acyl-carrier-protein) reductase | Nicotinamide adenine dinucleotide phosphate - reduced + H+, proton + [FA0706] 4:0-acp [Acetoacetyl-(acyl-carrier-protein)] => Nicotinamide adenine dinucleotide phosphate + [FA0706] 4:0;3OH-acp [(3R)-3-Hydroxybutanoyl-(acyl-carrier-protein)] | chloroplast | 1.1.1.100 | LOC117905230 or LOC117920970 | -
HAD_h1: 3-hydroxyacyl-(acyl-carrier-protein) dehydratase | [FA0706] 4:0;3OH-acp [(3R)-3-Hydroxybutanoyl-(acyl-carrier-protein)] => H2O, water + [FA0706] 4:1(2E)-acp [But-2-enoyl-(acyl-carrier-protein)] | chloroplast | 4.2.1.59 | LOC117917562 or LOC117919427 or LOC117926762 or lcl_NC_048437.1_prot_XP_034689768.1_1054 or lcl_NC_048437.1_prot_XP_034692522.1_1056 or lcl_NC_048442.1_prot_XP_034701939.1_695 | 19101548
KAR_h2: 3-oxoacyl-(acyl-carrier-protein) reductase | Nicotinamide adenine dinucleotide phosphate - reduced + H+, proton + [FA0706] 6:1;O-acp [3-Oxohexanoyl-(acyl-carrier-protein)] => Nicotinamide adenine dinucleotide phosphate + [FA0706] 6:0;O-acp [(R)-3-Hydroxyhexanoyl-(acyl-carrier-protein)] | chloroplast | 1.1.1.100 | LOC117905230 or LOC117920970 | -
HAD_h2: 3-hydroxyacyl-(acyl-carrier-protein) dehydratase | [FA0706] 6:0;O-acp [(R)-3-Hydroxyhexanoyl-(acyl-carrier-protein)] => H2O, water + [FA0706] 6:1(2E)-acp [trans-Hex-2-enoyl-(acyl-carrier-protein)] | chloroplast | 4.2.1.59 | LOC117917562 or LOC117919427 or LOC117926762 or lcl_NC_048437.1_prot_XP_034689768.1_1054 or lcl_NC_048437.1_prot_XP_034692522.1_1056 or lcl_NC_048442.1_prot_XP_034701939.1_695 | 19101548
KAR_h3: 3-oxoacyl-(acyl-carrier-protein) reductase | Nicotinamide adenine dinucleotide phosphate - reduced + H+, proton + [FA0706] 8:1;O-acp [3-Oxooctanoyl-(acyl-carrier-protein)] => Nicotinamide adenine dinucleotide phosphate + [FA0706] 8:1;O-acp [(3R)-3-Hydroxyoctanoyl-(acyl-carrier-protein)] | chloroplast | 1.1.1.100 | LOC117905230 or LOC117920970 | -
HAD_h3: 3-hydroxyacyl-(acyl-carrier-protein) dehydratase | [FA0706] 8:1;O-acp [(3R)-3-Hydroxyoctanoyl-(acyl-carrier-protein)] => H2O, water + [FA0706] 8:1(2E)-acp [trans-Oct-2-enoyl-(acyl-carrier-protein)] | chloroplast | 4.2.1.59 | LOC117917562 or LOC117919427 or LOC117926762 or lcl_NC_048437.1_prot_XP_034689768.1_1054 or lcl_NC_048437.1_prot_XP_034692522.1_1056 or lcl_NC_048442.1_prot_XP_034701939.1_695 | 19101548
KAR_h4: 3-oxoacyl-(acyl-carrier-protein) reductase | Nicotinamide adenine dinucleotide phosphate - reduced + H+, proton + [FA0706] 10:1;O-acp [3-Oxodecanoyl-(acyl-carrier-protein)] => Nicotinamide adenine dinucleotide phosphate + [FA0706] 10:0;O-acp [(R)-3-Hydroxydecanoyl-(acyl-carrier-protein)] | chloroplast | 1.1.1.100 | LOC117905230 or LOC117920970 | -
HAD_h4: 3-hydroxyacyl-(acyl-carrier-protein) dehydratase | [FA0706] 10:0;O-acp [(R)-3-Hydroxydecanoyl-(acyl-carrier-protein)] => H2O, water + [FA0706] 10:1(2E)-acp [10:1(2E)-acp [trans-Dec-2-enoyl-(acyl-carrier-protein)]] | chloroplast | 4.2.1.59 | LOC117917562 or LOC117919427 or LOC117926762 or lcl_NC_048437.1_prot_XP_034689768.1_1054 or lcl_NC_048437.1_prot_XP_034692522.1_1056 or lcl_NC_048442.1_prot_XP_034701939.1_695 | 19101548
KASIII_h: ketoacyl-(ACP) synthase III | [FA0705] CoA 2:0 [Acetyl coenzyme A] + H+, proton + Malonyl-acyl-carrier-protein => Coenzyme A + CO2, carbon dioxide + [FA0706] 4:0-acp [Acetoacetyl-(acyl-carrier-protein)] | chloroplast | 2.3.1.180 | LOC117931559 or LOC117934475 | 20547590
LACS_h1: long chain fatty acyl-CoA synthetase | Adenosine 5-triphosphate [chloroplast] + Coenzyme A [chloroplast] + [FA0101] FA 16:0 [outerChloroplastEnvelopeMembrane] => Diphosphate, Pyrophosphate [chloroplast] + Adenosine 5-monophosphate [chloroplast] + [FA0705] CoA 16:0 [Palmitoyl-CoA] [outerChloroplastEnvelopeMembrane] | several | 6.2.1.3 | LOC117921245 | -
LACS_h2: long chain fatty acyl-CoA synthetase | Adenosine 5-triphosphate [chloroplast] + Coenzyme A [chloroplast] + [FA0101] FA 18:0 [outerChloroplastEnvelopeMembrane] => Diphosphate, Pyrophosphate [chloroplast] + Adenosine 5-monophosphate [chloroplast] + [FA0705] CoA 18:0 [Stearoyl-CoA] [outerChloroplastEnvelopeMembrane] | several | 6.2.1.3 | LOC117921245 | -
LACS_h3: long chain fatty acyl-CoA synthetase | Adenosine 5-triphosphate [chloroplast] + Coenzyme A [chloroplast] + [FA0101] FA 18:1(9Z) [outerChloroplastEnvelopeMembrane] => Diphosphate, Pyrophosphate [chloroplast] + Adenosine 5-monophosphate [chloroplast] + [FA0705] CoA 18:1(9Z) [Oleoyl-CoA] [outerChloroplastEnvelopeMembrane] | several | 6.2.1.3 | LOC117921245 | -
LACS_h4: long chain fatty acyl-CoA synthetase | Adenosine 5-triphosphate [chloroplast] + Coenzyme A [chloroplast] + [FA0101] FA 16:1(7Z) [chloroplastMembrane] => Diphosphate, Pyrophosphate [chloroplast] + Adenosine 5-monophosphate [chloroplast] + [FA0705] CoA 16:1(7Z) [cis-hexadec-7-enoyl-CoA] [chloroplastMembrane] | several | 6.2.1.3 | LOC117921245 | -
LACS_h5: long chain fatty acyl-CoA synthetase | Adenosine 5-triphosphate [chloroplast] + Coenzyme A [chloroplast] + [FA0101] FA 16:2(7Z,10Z) [chloroplastMembrane] => Diphosphate, Pyrophosphate [chloroplast] + Adenosine 5-monophosphate [chloroplast] + [FA0705] CoA 16:2(7Z,10Z) [(7Z,10Z)-Hexadecadienoyl-CoA] [chloroplastMembrane] | several | 6.2.1.3 | LOC117921245 | -
LACS_h6: long chain fatty acyl-CoA synthetase | Adenosine 5-triphosphate [chloroplast] + Coenzyme A [chloroplast] + [FA0101] FA 16:3(7Z,10Z,13Z) [chloroplastMembrane] => Diphosphate, Pyrophosphate [chloroplast] + Adenosine 5-monophosphate [chloroplast] + [FA0705] CoA 16:3(7Z,10Z,13Z) [(7Z,10Z,13Z)-Hexadecatrienoyl-CoA] [chloroplastMembrane] | several | 6.2.1.3 | LOC117921245 | -
LACS_h7: long chain fatty acyl-CoA synthetase | Adenosine 5-triphosphate [chloroplast] + Coenzyme A [chloroplast] + [FA0101] FA 18:2(9Z,12Z) [chloroplastMembrane] => Diphosphate, Pyrophosphate [chloroplast] + Adenosine 5-monophosphate [chloroplast] + [FA0705] CoA 18:2(9Z,12Z) [Linoleoyl-CoA] [chloroplastMembrane] | several | 6.2.1.3 | LOC117921245 | -
LACS_h8: long chain fatty acyl-CoA synthetase | Adenosine 5-triphosphate [chloroplast] + Coenzyme A [chloroplast] + [FA0101] FA 18:3(9Z,12Z,15Z) [chloroplastMembrane] => Diphosphate, Pyrophosphate [chloroplast] + Adenosine 5-monophosphate [chloroplast] + [FA0705] CoA 18:3(9Z,12Z,15Z) [Linolenoyl-CoA] [chloroplastMembrane] | several | 6.2.1.3 | LOC117921245 | -